A KEGG organism pathway
Organism: Xanthomonas citri subsp. citri UI6 (Prokaryotes > Bacteria > other Gammaproteobacteria > Xanthomonas)
Projected from a reference pathway through KEGG orthologs, so not all of it need apply to this organism.

Genes:
- J158_04051: 16S ribosomal RNA [K01977]
- J158_04424: 16S ribosomal RNA [K01977]
- J158_04047: 23S ribosomal RNA [K01980]
- J158_04420: 23S ribosomal RNA [K01980]
- J158_04046: 5S ribosomal RNA [K01985]
- J158_04419: 5S ribosomal RNA [K01985]
- J158_02460: SSU ribosomal protein S1P [K02945]
- J158_01564: SSU ribosomal protein S2P [K02967]
- J158_01102: SSU ribosomal protein S3P [K02982]
- J158_01119: SSU ribosomal protein S4P [K02986]
- J158_01113: SSU ribosomal protein S5P [K02988]
- J158_01770: SSU ribosomal protein S6P [K02990]
- J158_01092: SSU ribosomal protein S7P [K02992]
- J158_01110: SSU ribosomal protein S8P [K02994]
- J158_00608: SSU ribosomal protein S9P [K02996]
- J158_01095: SSU ribosomal protein S10P [K02946]
- J158_01118: SSU ribosomal protein S11P [K02948]
- J158_01091: SSU ribosomal protein S12P [K02950]
- J158_01117: SSU ribosomal protein S13P [K02952]
- J158_01109: SSU ribosomal protein S14P [K02954]
- J158_02851: SSU ribosomal protein S15P [K02956]
- J158_01430: SSU ribosomal protein S16P [K02959]
- J158_01105: SSU ribosomal protein S17P [K02961]
- J158_01771: SSU ribosomal protein S18P [K02963]
- J158_01100: SSU ribosomal protein S19P [K02965]
- J158_01390: SSU ribosomal protein S20P [K02968]
- J158_04027: SSU ribosomal protein S21P [K02970]
- J158_02996: SSU ribosomal protein S31P [K19033]
- J158_01085: LSU ribosomal protein L1P [K02863]
- J158_01099: LSU ribosomal protein L2P [K02886]
- J158_01096: LSU ribosomal protein L3P [K02906]
- J158_01097: LSU ribosomal protein L4P [K02926]
- J158_01108: LSU ribosomal protein L5P [K02931]
- J158_01111: LSU ribosomal protein L6P [K02933]
- J158_01772: LSU ribosomal protein L9P [K02939]
- J158_01086: LSU ribosomal protein L10P [K02864]
- J158_01084: LSU ribosomal protein L11P [K02867]
- J158_01087: LSU ribosomal protein L12P [K02935]
- J158_00607: LSU ribosomal protein L13P [K02871]
- J158_01106: LSU ribosomal protein L14P [K02874]
- J158_01115: LSU ribosomal protein L15P [K02876]
- J158_01103: LSU ribosomal protein L16P [K02878]
- J158_01121: LSU ribosomal protein L17P [K02879]
- J158_01112: LSU ribosomal protein L18P [K02881]
- J158_01433: LSU ribosomal protein L19P [K02884]
- J158_02759: LSU ribosomal protein L20P [K02887]
- J158_01387: LSU ribosomal protein L21P [K02888]
- J158_01101: LSU ribosomal protein L22P [K02890]
- J158_01098: LSU ribosomal protein L23P [K02892]
- J158_01107: LSU ribosomal protein L24P [K02895]
- J158_01074: LSU ribosomal protein L25P [K02897]
- J158_01388: LSU ribosomal protein L27P [K02899]
- J158_04290: LSU ribosomal protein L28P [K02902]
- J158_01104: LSU ribosomal protein L29P [K02904]
- J158_01114: LSU ribosomal protein L30P [K02907]
- J158_03552: LSU ribosomal protein L31P [K02909]
- J158_01254: LSU ribosomal protein L32P [K02911]
- J158_04289: LSU ribosomal protein L33P [K02913]
- J158_04509: LSU ribosomal protein L34P [K02914]
- J158_02760: LSU ribosomal protein L35P [K02916]
- J158_02462: LSU ribosomal protein L36P [K02919]

The pathway described above: Ribosome - Xanthomonas citri subsp. citri UI6
KEGG pathway xcj03010
Class: Genetic Information Processing > Translation
